Glycine and Serine Metabolism in Escherichia coli str. K-12 substr. MG1655
Subsystem of iML1515 (Training Subset) (meilerlab/ChemGIME), a genome-scale metabolic model of Escherichia coli str. K-12 substr. MG1655. It holds 13 reactions and 18 genes.
The model file names no subsystems; reactions are grouped by the subsystem or pathway that their identifiers have in BiGG, VMH, KEGG or MetaCyc, so a group may be only a fragment of its pathway.

1. L-threonine dehydrogenase, EC 1.1.1.103
   L-Threonine + Nicotinamide adenine dinucleotide → L-2-Amino-3-oxobutanoate + H+ + Nicotinamide adenine dinucleotide - reduced  (cytosol)
   Genes: tdh [b3616] or yiaY [b3589]
   Rhea 13161, 13164; KEGG R01465; MetaNetX MNXR103402

2. Glycerate kinase, EC 2.7.1.31, 2.7.1.165
   ATP + (R)-Glycerate → D-Glycerate 2-phosphate + ADP + H+  (cytosol)
   Genes: garK [b3124]
   Rhea 27380, 27378; KEGG R08572; MetaNetX MNXR100329

3. Phosphoserine phosphatase (L-serine), EC 3.1.3.3
   O-Phospho-L-serine + H2O → Phosphate + L-Serine  (cytosol)
   Genes: serB [b4388]
   Rhea 21208, 21211; KEGG R00582; MetaNetX MNXR103260

4. L-serine deaminase, EC 4.3.1.15, 4.3.1.19, 4.3.1.17
   L-Serine → Ammonium + Pyruvate  (cytosol)
   Genes: tdcG [b4471] or sdaA [b1814] or sdaB [b2797] or tnaA [b3708] or tdcB [b3117]
   Rhea 19170, 19169; KEGG R00220, R00223; MetaNetX MNXR104339

5. Glycine hydroxymethyltransferase, reversible, EC 2.1.2.1
   L-Serine + 5,6,7,8-Tetrahydrofolate ⇌ Glycine + H2O + 5,10-Methylenetetrahydrofolate  (cytosol)
   Genes: glyA [b2551]
   Rhea 15481, 15483; KEGG R00945; MetaNetX MNXR100142

6. 4-hydroxy-L-threonine aldolase
   4-Hydroxy-L-threonine ⇌ Glycolaldehyde + Glycine  (cytosol)
   Genes: ltaE [b0870]

7. (S)-alpha-hydroxyglutarate dehydrogenase, EC 1.1.1.272, 1.1.1.399
   (S)-2-Hydroxyglutarate + Nicotinamide adenine dinucleotide ⇌ 2-Oxoglutarate + H+ + Nicotinamide adenine dinucleotide - reduced  (cytosol)
   Genes: serA [b2913]
   MetaNetX MNXR95630

8. Phospho-L-serine phosphatase (periplasmic), EC 3.1.3.3
   H2O + O-Phospho-L-serine → Phosphate + L-Serine  (periplasm)
   Genes: aphA [b4055] or phoA [b0383]
   Rhea 21208, 21211; KEGG R00582; MetaNetX MNXR103260

9. Sarcosine oxidase, EC 1.5.3.1
   Sarcosine + H2O + O2 → Formaldehyde + Glycine + Hydrogen peroxide  (cytosol)
   Genes: solA [b1059]
   Rhea 13315, 13314; KEGG R00610; MetaNetX MNXR104272

10. Phosphoglycerate dehydrogenase, EC 1.1.1.95
   3-Phospho-D-glycerate + Nicotinamide adenine dinucleotide → 3-Phosphohydroxypyruvate + H+ + Nicotinamide adenine dinucleotide - reduced  (cytosol)
   Genes: serA [b2913]
   Rhea 12644, 12643; KEGG R01513; MetaNetX MNXR102527

11. D-serine deaminase, EC 4.3.1.18
   D-Serine → Ammonium + Pyruvate  (cytosol)
   Genes: dsdA [b2366]
   Rhea 13980, 13979; KEGG R00221; MetaNetX MNXR104338

12. D-serine dehydrogenase
   Nicotinamide adenine dinucleotide phosphate + D-Serine ⇌ 2-Aminomalonate semialdehyde + H+ + Nicotinamide adenine dinucleotide phosphate - reduced  (cytosol)
   Genes: ydfG [b1539]
   Rhea 30107, 30109; MetaNetX MNXR97797

13. S-2-hydroxyglutarate oxidase
   (S)-2-Hydroxyglutarate + O2 → 2-Oxoglutarate + Hydrogen peroxide  (cytosol)
   Genes: lhgD [b2660]

Genes: tdcG, sdaA, sdaB, tnaA, tdcB, tdh, yiaY, glyA, garK, serB, serA, aphA, phoA, solA, dsdA, ydfG, lhgD, ltaE